A KEGG organism pathway
Organism: Bifidobacterium longum subsp. infantis ATCC 15697 (JGI) (Prokaryotes > Bacteria > Actinomycetota > Bifidobacterium)
Genes are placed on KEGG's reference pathway by orthology. The organism may not use every step.

[Reactions]
* Ammonia => L-Glutamine. ATP + L-Glutamate + Ammonia <=> ADP + Orthophosphate + L-Glutamine (R00253, EC 6.3.1.2). Catalysed by glutamine synthetase: Blon_0830, Blon_1893.
* L-Glutamate <=> Ammonia. L-Glutamate + NADP+ + H2O <=> 2-Oxoglutarate + Ammonia + NADPH + H+ (R00248, EC 1.4.1.13, 1.4.1.4). Catalysed by glutamate dehydrogenase (NADP+): Blon_0011; glutamate synthase (NADPH) large chain: Blon_1482; glutamate synthase (NADPH) small chain: Blon_1481.
* L-Glutamine => L-Glutamate. 2 L-Glutamate + NADP+ <=> L-Glutamine + 2-Oxoglutarate + NADPH + H+ (R00114, EC 1.4.1.13). Catalysed by glutamate synthase (NADPH) large chain: Blon_1482; glutamate synthase (NADPH) small chain: Blon_1481.
* CO2 => HCO3-. HCO3- + H+ <=> CO2 + H2O (R10092, EC 4.2.1.1). Catalysed by carbonic anhydrase: Blon_0034.

The pathway described above: Nitrogen metabolism - Bifidobacterium longum subsp. infantis ATCC 15697 (JGI)
KEGG pathway bln00910
Class: Metabolism > Energy metabolism
